Path2Models BMID000000142678: Glycine, serine and threonine metabolism
Organism: Desulfovibrio hydrothermalis AM13 = DSM 14728
23 reactions and 28 genes.
The model assigns no subsystems; reactions are grouped by the KEGG pathway of their KEGG reaction, so a group may be only a fragment of its pathway. Arrows are two-way because the pipeline did not curate directions.

1. 2-Phospho-D-glycerate 2,3-phosphomutase (MNXR4195_i), EC 5.4.2.1, 5.4.2.4
   3-phospho-D-glycerate ⇌ 2-phospho-D-glycerate  (intracellular)
   Genes: DESAM_20443 or DESAM_22332 or DESAM_22433 or DESAM_22581
   KEGG R01518

2. ATP:L-aspartate 4-phosphotransferase (MNXR861_i), EC 2.7.2.4
   ATP + L-aspartate(1-) ⇌ 4-phosphonato-L-aspartic acid(2-) + ADP  (intracellular)
   Genes: DESAM_22259
   KEGG R00480

3. L-Aspartate-4-semialdehyde:NADP+ oxidoreductase (phosphorylating) (MNXR832_i), EC 1.2.1.11
   H(+) + 4-phosphonato-L-aspartic acid(2-) + NADPH ⇌ L-aspartate 4-semialdehyde + NADP(+) + phosphate  (intracellular)
   Genes: DESAM_21936
   KEGG R02291

4. L-Homoserine:NAD+ oxidoreductase (MNXR3044_i), EC 1.1.1.3
   H(+) + NADH(2-) + L-aspartate 4-semialdehyde ⇌ L-homoserine zwitterion + NAD(+)  (intracellular)
   Genes: DESAM_22580
   KEGG R01773

5. ATP:L-homoserine O-phosphotransferase (MNXR3047_i), EC 2.7.1.39
   H(+) + O-phosphonato-L-homoserine(2-) + ADP ⇌ ATP + L-homoserine zwitterion  (intracellular)
   Genes: DESAM_20477
   KEGG R01771

6. L-homoserine:NADP+ oxidoreductase (MNXR3045_i), EC 1.1.1.3
   H(+) + L-aspartate 4-semialdehyde + NADPH ⇌ L-homoserine zwitterion + NADP(+)  (intracellular)
   Genes: DESAM_22580
   KEGG R01775

7. D-Glycerate:NADP+ 2-oxidoreductase (MNXR3016_i), EC 1.1.1.79, 1.1.1.81, 1.1.1.92
   H(+) + 3-hydroxypyruvate + NADPH ⇌ D-glycerate + NADP(+)  (intracellular)
   Genes: DESAM_20689
   KEGG R01392

8. D-Glycerate:NAD+ 2-oxidoreductase (MNXR2769_i), EC 1.1.1.26, 1.1.1.29, 1.1.1.79, 1.1.1.81
   H(+) + NADH(2-) + 3-hydroxypyruvate ⇌ D-glycerate + NAD(+)  (intracellular)
   Genes: DESAM_20689
   KEGG R01388

9. L-threonine:NAD+ oxidoreductase (MNXR5057_i), EC 1.1.1.103
   2 H(+) + NADH(2-) + L-2-amino-3-oxobutanoate ⇌ L-threonine zwitterion + NAD(+)  (intracellular)
   Genes: DESAM_23122
   KEGG R01465

10. dihydrolipoylprotein:NAD+ oxidoreductase (MNXR2572_i), EC 1.8.1.4
   H(+) + NADH(2-) + lipoylprotein ⇌ dihydrolipoylprotein + NAD(+)  (intracellular)
   Genes: DESAM_21578
   KEGG R03815

11. S-aminomethyldihydrolipoylprotein:(6S)-tetrahydrofolate aminomethyltransferase (ammonia-forming) (MNXR55550_i), EC 2.1.2.10
   NH4(+) + dihydrolipoylprotein + (6R)-5,10-methylenetetrahydrofolate ⇌ (6S)-5,6,7,8-tetrahydrofolate + S(8)-aminomethyldihydrolipoylprotein  (intracellular)
   Genes: DESAM_22325 or DESAM_20245 or DESAM_22644
   KEGG R04125

12. glycine:lipoylprotein oxidoreductase (decarboxylating and acceptor-aminomethylating) (MNXR55549_i), EC 1.4.4.2
   CO(2) + S(8)-aminomethyldihydrolipoylprotein ⇌ glycine + lipoylprotein  (intracellular)
   Genes: DESAM_21579 or DESAM_21580
   KEGG R03425

13. L-Allothreonine acetaldehyde-lyase (MNXR5056_i), EC 4.1.2.48, 4.1.2.49, 4.1.2.5
   glycine + acetaldehyde ⇌ L-allothreonine zwitterion  (intracellular)
   Genes: DESAM_23074
   KEGG R06171

14. 5,10-Methylenetetrahydrofolate:glycine hydroxymethyltransferase (MNXR2619_i), EC 2.1.2.1
   (6R)-5,10-methylenetetrahydrofolate + H2O + glycine ⇌ L-serine + (6S)-5,6,7,8-tetrahydrofolate  (intracellular)
   Genes: DESAM_20245 or DESAM_22644 or DESAM_22325
   KEGG R00945

15. O-phospho-L-serine phosphohydrolase (MNXR4486_i), EC 3.1.3.2, 3.1.3.26, 3.1.3.3, 3.1.3.8
   H2O + O-phospho-L-serine ⇌ L-serine + phosphate  (intracellular)
   Genes: DESAM_20608
   KEGG R00582

16. L-serine ammonia-lyase (MNXR4812_i), EC 4.2.1.13, 4.3.1.15, 4.3.1.17, 4.3.1.19
   NH4(+) + pyruvate ⇌ L-serine  (intracellular)
   Genes: DESAM_20121 or DESAM_22511
   KEGG R00220

17. CDP-diacylglycerol:L-serine 3-phosphatidyltransferase (MNXR58187_i), EC 2.7.8.8
   H(+) + CMP + 3-sn-phosphatidyl-L-serine ⇌ a CDP-diacylglycerol + L-serine  (intracellular)
   Genes: DESAM_21921
   KEGG R01800

18. L-serine hydro-lyase [adding 1-C-(indol-3-yl)glycerol 3-phosphate; L-tryptophan and glyceraldehyde-3-phosphate-forming] (MNXR5139_i), EC 4.2.1.20
   H2O + D-glyceraldehyde 3-phosphate + L-tryptophan zwitterion ⇌ L-serine + (1S,2R)-1-C-(indol-3-yl)glycerol 3-phosphate(2-)  (intracellular)
   Genes: DESAM_21414 or DESAM_21558 or DESAM_21559
   KEGG R02722

19. L-Serine:glyoxylate aminotransferase (MNXR5465_i), EC 2.6.1.45
   L-serine + glyoxylate ⇌ glycine + 3-hydroxypyruvate  (intracellular)
   Genes: DESAM_20245 or DESAM_22644
   KEGG R00588

20. L-threonine acetaldehyde-lyase (glycine-forming) (MNXR5055_i), EC 4.1.2.48, 4.1.2.5
   glycine + acetaldehyde ⇌ L-threonine zwitterion  (intracellular)
   Genes: DESAM_23074
   KEGG R00751

21. O-phospho-L-homoserine phosphate-lyase (adding water;L-threonine-forming) (MNXR5064_i), EC 4.2.3.1, 4.2.99.2
   O-phosphonato-L-homoserine(2-) + H2O ⇌ L-threonine zwitterion + phosphate  (intracellular)
   Genes: DESAM_22220
   KEGG R01466

22. Acetyl-CoA:glycine C-acetyltransferase (MNXR2743_i), EC 2.3.1.29, 2.3.1.37
   H(+) + CoA + L-2-amino-3-oxobutanoate ⇌ acetyl-CoA(4-) + glycine  (intracellular)
   Genes: DESAM_23121
   KEGG R00371

23. Trimethylaminoacetate:L-homosysteine S-methyltransferase (MNXR949_i), EC 2.1.1.5
   homocysteine zwitterion + betaine ⇌ N,N-dimethylglycine zwitterion + L-methionine zwitterion  (intracellular)
   Genes: DESAM_20090 or DESAM_20894
   KEGG R02821